Transport, endoplasmic reticular in Homo sapiens
Subsystem of testcomputeFluxSplitsData (opencobra/cobratoolbox), a genome-scale metabolic model of Homo sapiens. It holds 51 reactions and 12 genes.

reaction | equation | compartment | EC | gene rule | PMID
ACCOAtr: Acetyl Coenzyme A Transport | Acetyl Coenzyme A [cytosol] <=> Acetyl Coenzyme A [endoplasmic reticulum] | several | - | SLC33A1 | 12739170
ATP2ter: AMP/ATP Transporter, Endoplasmic Reticulum | ATP [cytosol] + AMP [endoplasmic reticulum] <=> AMP [cytosol] + ATP [endoplasmic reticulum] | several | - | - | 14530974
BILDGLCURtr: Glucuronidated Compound Transport | Bis(Beta-Glucosyluronate)Bilirubin [cytosol] <=> Bis(Beta-Glucosyluronate)Bilirubin [endoplasmic reticulum] | several | - | - | 3427918
BILIRUBtr: Lipid, Flip-Flop Intracellular Transport | Bilirubin [cytosol] <=> Bilirubin [endoplasmic reticulum] | several | - | - | 12840657
r0960: Resistance-Nodulation-Cell Division (Rnd) Tcdb:2.A.65.1.1 | Sodium [cytosol] + Bilirubin [cytosol] <=> Bilirubin [endoplasmic reticulum] + Sodium [endoplasmic reticulum] | several | - | CP | 11023036, 1554704, 18021224, 4553030, 8725559
CERT1rt: Ceramide Transport Protein | N-Acylsphingosine [cytosol] <=> N-Acylsphingosine [endoplasmic reticulum] | several | - | CERT1 | 12803919, 14685229, 15596449, 15907394
CERT2rt: Ceramide Transport Protein | D-Glucosyl-N-Acylsphingosine [cytosol] <=> D-Glucosyl-N-Acylsphingosine [endoplasmic reticulum] | several | - | CERT1 | 12803919, 14685229, 15596449, 15907394
CO2ter: CO2 Endoplasmic Reticular Transport via Diffusion | CO2 [cytosol] <=> CO2 [endoplasmic reticulum] | several | - | - | -
DAG_HSter: Transport of Diacylglycerol, Endoplasmatic Reticulum | Diglyceride [endoplasmic reticulum] => Diglyceride [cytosol] | several | - | - | 12381379, 15016824
DHEAtr: Dehydroepiandrosterone Transport | 3Beta-Hydroxyandrost-5-En-17-One [endoplasmic reticulum] <=> 3Beta-Hydroxyandrost-5-En-17-One [cytosol] | several | - | - | 11535246, 1588921
FADH2tru: Transport of FADH2, Endoplasmic Reticulum | FADH2 [cytosol] => FADH2 [endoplasmic reticulum] | several | - | - | 15292367
FADtru: Transport of FAD, Endoplasmic Reticulum | FAD [endoplasmic reticulum] => FAD [cytosol] | several | - | - | 15292367
GACPAILter: Glucosaminyl-Acylphosphatidylinositol Flippase, Endoplasmatic Reticulum | Glucosaminyl-Acylphosphatidylinositol [cytosol] => Glucosaminyl-Acylphosphatidylinositol [endoplasmic reticulum] | several | - | - | 14517336
H2Oter: H2O Endoplasmic Reticulum Transport | H2O [cytosol] <=> H2O [endoplasmic reticulum] | several | - | - | -
O2ter: Transport of Oxygen, Endoplasmic Reticulum | Oxygen [cytosol] <=> Oxygen [endoplasmic reticulum] | several | - | - | 16325434
PIter: Phosphate Transport, Endoplasmic Reticulum | Orthophosphate [endoplasmic reticulum] <=> Orthophosphate [cytosol] | several | - | SLC37A4 | 11879177
PPItr: Diphosphate Transporter, Endoplasmic Reticulum | Diphosphate [cytosol] <=> Diphosphate [endoplasmic reticulum] | several | - | - | 14802382
PROSTGI2tr: Prostaglandin I2 Transport, Endoplasmatic Reticulum | Prostaglandin I2 [cytosol] <=> Prostaglandin I2 [endoplasmic reticulum] | several | - | - | 12827517, 12883891, 9187257
SPHINGStr: Sphingosine Intracellular Transport | Sphingosine [cytosol] <=> Sphingosine [endoplasmic reticulum] | several | - | - | 14685263
TXA2tr: Thromboxane A2 Intracellular Transport | Thromboxane A2 [cytosol] <=> Thromboxane A2 [endoplasmic reticulum] | several | - | - | 8666386
XOL7AONEtr: Lipid, Flip-Flop Intracellular Transport | 7Alpha-Hydroxycholest-4-En-3-One [cytosol] <=> 7Alpha-Hydroxycholest-4-En-3-One [endoplasmic reticulum] | several | - | - | 12840657
XOLDIOLONEt: Lipid, Flip-Flop Intracellular Transport | 7Alpha,12Alpha-Dihydroxycholest-4-En-3-One [cytosol] <=> 7Alpha,12Alpha-Dihydroxycholest-4-En-3-One [endoplasmic reticulum] | several | - | - | 12840657
XOLTRI27tc: 27 Trihydroxy Cholesterol Transport | 7Alpha,27-Dihydroxycholesterol [endoplasmic reticulum] <=> 7Alpha,27-Dihydroxycholesterol [cytosol] | several | - | - | -
r0968: Postulated Transport Reaction | N-Acetyl-D-Mannosamine [endoplasmic reticulum] => N-Acetyl-D-Mannosamine [extracellular space] | several | - | - | 14739191, 14977409, 14998787, 16109384, 16171773, 16750224
r0983: Solute Carrier Family 27 (Fatty Acid Transporter), Member 5 Tcdb:4.C.1.1.5 Tcdb:4.C.1.1.8 | Stearidonic Acid C18:4, N-3 [lysosome] => Stearidonic Acid C18:4, N-3 [endoplasmic reticulum] | several | - | SLC27A5 | 11023036, 12739169, 12856180, 12883891, 1554704, 18021224, 4553030, 793184, 8725559, 8781017
r2510: Utilized Transport | L-Carnitine [endoplasmic reticulum] + Stearidonic Acid C18:4, N-3 [cytosol] <=> L-Carnitine [cytosol] + Stearidonic Acid C18:4, N-3 [endoplasmic reticulum] | several | - | - | 17466261
r0995: Mitochondrial Carrier (Mc) Tcdb:2.A.29.8.3 | L-Carnitine [cytosol] + O-Acetylcarnitine [endoplasmic reticulum] <=> O-Acetylcarnitine [cytosol] + L-Carnitine [endoplasmic reticulum] | several | - | SLC25A20 | 14598172, 1735445, 18406340, 1988962, 2351134, 2355017, 6361812, 7892212, 8132483
r2508: Utilized Transport | L-Carnitine [endoplasmic reticulum] + Hexadecanoate (N-C16:0) [cytosol] <=> L-Carnitine [cytosol] + Hexadecanoate (N-C16:0) [endoplasmic reticulum] | several | - | - | 17466261
HMR_2817: HMR 2817 | L-Carnitine [cytosol] + O-Octadecanoyl-R-Carnitine [endoplasmic reticulum] <=> O-Octadecanoyl-R-Carnitine [cytosol] + L-Carnitine [endoplasmic reticulum] | several | - | SLC22A5 | -
HMR_2819: Carnitine O-Acetyltransferase | CoA + O-Octadecanoyl-R-Carnitine <=> L-Carnitine + Stearoyl Coenzyme A (N-C18:0 Coenzyme A) | endoplasmic reticulum | 2.3.1.7 | CRAT | -
HMR_2884: HMR 2884 | L-Carnitine [cytosol] + Gamma-Linolenoylcarnitine [endoplasmic reticulum] <=> L-Carnitine [endoplasmic reticulum] + Gamma-Linolenoylcarnitine [cytosol] | several | - | SLC22A5 | -
HMR_2886: Carnitine O-Acetyltransferase | CoA + Gamma-Linolenoylcarnitine <=> L-Carnitine + Gamma-Linolenoyl Coenzyme A | endoplasmic reticulum | 2.3.1.7 | CRAT | -
r2537: Utilized Transport | Gamma-Linolenoyl Coenzyme A [cytosol] <=> Gamma-Linolenoyl Coenzyme A [endoplasmic reticulum] | several | - | - | 10049700, 10574970, 11389679, 11557028, 11564694, 12824232, 12930836, 14574404, 16288981, 911815
r2473: Major Facilitator (Mfs) Tcdb:2.A.1.4.5 | Orthophosphate [endoplasmic reticulum] + D-Glucose 6-Phosphate [cytosol] => Orthophosphate [cytosol] + D-Glucose 6-Phosphate [endoplasmic reticulum] | several | - | SLC37A4 | 12811562
r2506: Utilized Transport | Orthophosphate [cytosol] + Sodium [cytosol] <=> Orthophosphate [endoplasmic reticulum] + Sodium [endoplasmic reticulum] | several | - | - | 17466261
PEHSFABPe: Transport of Lysophosphatidylethanolamine | 2 Phosphatidylethanolamine [cytosol] <=> 2 Phosphatidylethanolamine [endoplasmic reticulum] | several | - | FABP1 | 9555061, 9054409, 9082452, 20522896, 19280719
FRDPtcr: Transport of Farnesyl Diphosphate into the Endoplasmic Reticulum | Farnesyl Diphosphate [cytosol] <=> Farnesyl Diphosphate [endoplasmic reticulum] | several | - | - | -
PROSTGE2t2r: Transport of Prostaglandin E2, Endoplasmatic Reticulum | Prostaglandin E2 [endoplasmic reticulum] <=> Prostaglandin E2 [cytosol] | several | - | - | -
ANDRSTANDRtr: Transport of 5Alpha-Androstane-3, 17-Dione, Endoplasmatic Reticulum | H2O [cytosol] + ATP [cytosol] + 5Alpha-Androstane-3,17-Dione [endoplasmic reticulum] => H+ [cytosol] + ADP [cytosol] + Orthophosphate [cytosol] + 5Alpha-Androstane-3,17-Dione [cytosol] | several | - | - | 15290871
LANOSTtr: Transport of Lanosterol, Endoplasmic Reticulum | Lanosterol [endoplasmic reticulum] => Lanosterol [cytosol] | several | - | - | -
Rtotalter: Fatty Acid Intracellular Transport | R Total [cytosol] <=> R Total [endoplasmic reticulum] | several | - | - | -
HMR_1306: HMR 1306 | Prostaglandin-G2 [cytosol] <=> Prostaglandin-G2 [endoplasmic reticulum] | several | - | - | -
HMR_1311: HMR 1311 | Prostaglandin H2 [cytosol] <=> Prostaglandin H2 [endoplasmic reticulum] | several | - | - | 15115769
HMR_3953: HMR 3953 | 6-Phospho-D-Gluconate [cytosol] <=> 6-Phospho-D-Gluconate [endoplasmic reticulum] | several | - | - | -
HMR_7257: HMR 7257 | Dolichyl Phosphate [endoplasmic reticulum] => Dolichyl Phosphate [cytosol] | several | - | - | -
HMR_9627: HMR 9627 | Galactosyl Glucosyl Ceramide [endoplasmic reticulum] <=> Galactosyl Glucosyl Ceramide [cytosol] | several | - | - | 10978316
UDPGLCAter: UDPglca Endoplasmic Reticulum Transport via UMP Antiport | Uridine-5?-Monophosphate [cytosol] + Uridine-5?-Diphosphate-Glucuronate [endoplasmic reticulum] <=> Uridine-5?-Diphosphate-Glucuronate [cytosol] + Uridine-5?-Monophosphate [endoplasmic reticulum] | several | - | SLC35D1 | 11322953
r2519: Utilized Transport | Uridine-5?-Diphosphate-Glucuronate [cytosol] <=> Uridine-5?-Diphosphate-Glucuronate [endoplasmic reticulum] | several | - | - | 16611737, 18307097
UMPtr: UMP Transport, Endoplasmatic Reticulum | Uridine-5?-Monophosphate [cytosol] <=> Uridine-5?-Monophosphate [endoplasmic reticulum] | several | - | - | 10462544, 11912132
r0845: DrugMetabolite Transporter (Dmt) Tcdb:2.A.7.12.7 | Uridine-5'-Diphosphate-N-Acetyl-Alpha-D-Glucosamine [cytosol] + Uridine-5?-Monophosphate [endoplasmic reticulum] => Uridine-5?-Monophosphate [cytosol] + Uridine-5'-Diphosphate-N-Acetyl-Alpha-D-Glucosamine [endoplasmic reticulum] | several | - | SLC35A3 | 12759756, 17466261, 9759482
HMR_6385: HMR 6385 | Uridine-5'-Diphosphate-D-Galactose [cytosol] + Uridine-5?-Monophosphate [endoplasmic reticulum] => Uridine-5?-Monophosphate [cytosol] + Uridine-5'-Diphosphate-D-Galactose [endoplasmic reticulum] | several | - | SLC35A2 | 12759756